KBase model GCF_000214665.1: Methane metabolism
Organism: Methylomonas methanica MC09
6 reactions and 10 genes.
The model file names no subsystems; reactions are grouped by the subsystem or pathway that their identifiers have in BiGG, VMH, KEGG or MetaCyc, so a group may be only a fragment of its pathway.

1. D-Fructose-1,6-bisphosphate 1-phosphohydrolase, EC 3.1.3.11
   H2O + D-fructose-1,6-bisphosphate => Phosphate + D-fructose-6-phosphate  (cytosol)
   Genes: METME_RS06575
   KEGG R00762

2. D-arabino-hex-3-ulose-6-phosphate isomerase, EC 5.3.1.27
   D-arabino-6-Phospho-hex-3-ulose <=> D-fructose-6-phosphate  (cytosol)
   Genes: METME_RS20470
   KEGG R05339

3. D-fructose-1,6-bisphosphate D-glyceraldehyde-3-phosphate-lyase (glycerone-phosphate-forming), EC 4.1.2.13
   D-fructose-1,6-bisphosphate <=> Glycerone-phosphate + Glyceraldehyde3-phosphate  (cytosol)
   Genes: METME_RS20450 and METME_RS02340
   KEGG R01068

4. 5,10-Methylenetetrahydromethanopterin:coenzyme-F420 oxidoreductase, EC 1.12.98.2, 1.5.98.1, 1.5.99.9
   H+ + Coenzyme F420 + 5,10-Methylenetetrahydromethanopterin <=> Reduced coenzyme F420 + 5,10-Methenyltetrahydromethanopterin  (cytosol)
   Genes: METME_RS13685 and METME_RS06565 and METME_RS19690 and METME_RS19685
   KEGG R04456

5. 5,10-Methenyltetrahydromethanopterin 10-hydrolase (decyclizing), EC 3.5.4.27
   H2O + 5,10-Methenyltetrahydromethanopterin <=> H+ + 5-Formyl-H4MPT  (cytosol)
   Genes: METME_RS11380
   KEGG R03464

6. Formylmethanofuran:5,6,7,8-tetrahydromethanopterin 5-formyltransferase, EC 2.3.1.101
   Methanofuran + 5-Formyl-H4MPT => H+ + Formylmethanofuran + H4MPT  (cytosol)
   Genes: METME_RS03340
   KEGG R03390